Phosphatidylcholine Biosynthesis PC(22:4(7Z,10Z,13Z,16Z)/22:2(13Z,16Z)) (SMP0166696, PW168365)

Organism: Rattus norvegicus
Category: Metabolite Pathway / Metabolic
Propagated by homology from PW015775

Description:
Phosphatidylcholines (PC) are a class of phospholipids that incorporate a phosphocholine headgroup into a diacylglycerol backbone. They are the most abundant phospholipid in eukaryotic cell membranes and has both structural and signalling roles. In eukaryotes, there exist two phosphatidylcholine biosynthesis pathways: the Kennedy pathway and the methylation pathway. The Kennedy pathway begins with the direct phosphorylation of free choline into phosphocholine followed by conversion into CDP-choline and subsequently phosphatidylcholine. It is the major synthesis route in animals. The methylation pathway involves the 3 successive methylations of phosphatidylethanolamine to form phosphatidylcholine. The first reaction of the Kennedy pathway involves the cytosol-localized enzyme choline/ethanolamine kinase catalyzing the conversion of choline into phosphocholine. Second, choline-phosphate cytidylyltransferase, localized to the endoplasmic reticulum membrane, catalyzes the conversion of phosphocholine to CDP-choline. Last, choline/ethanolaminephosphotransferase catalyzes phosphatidylcholine biosynthesis from CDP-choline. It requires either magnesium or manganese ions as cofactors. A parallel Kennedy pathway forms phosphatidylethanolamine from ethanolamine - the only difference being a different enzyme, ethanolamine-phosphate cytidylyltransferase, catalyzing the second step. Phosphatidylethanolamine is also synthesized from phosphatidylserine in the mitochondrial membrane by phosphatidylserine decarboxylase. Phosphatidylethanolamine funnels into the methylation pathway in which phosphatidylethanolamine N-methyltransferase (PEMT) then catalyzes three sequential N-methylation steps to convert phosphatidylethanolamine to phosphatidylcholine. PEMT uses S-adenosyl-L-methionine as a methyl donor.

Reactions among these elements:
1. Ethanolamine + Adenosine triphosphate => O-Phosphoethanolamine + Adenosine diphosphate + Hydrogen Ion; catalyst: Choline/ethanolamine kinase (Chka)
2. Cytidine triphosphate + O-Phosphoethanolamine => Pyrophosphate + CDP-ethanolamine; catalyst: Ethanolamine-phosphate cytidylyltransferase (Pcyt2)
3. CDP-ethanolamine + DG(22:4(7Z,10Z,13Z,16Z)/22:2(13Z,16Z)/0:0) => Cytidine monophosphate + PE(22:4(7Z,10Z,13Z,16Z)/22:2(13Z,16Z)); catalyst: Choline/ethanolaminephosphotransferase
4. S-Adenosylmethionine + PE(22:4(7Z,10Z,13Z,16Z)/22:2(13Z,16Z)) => S-Adenosylhomocysteine + PE-NMe(22:4(7Z,10Z,13Z,16Z)/22:2(13Z,16Z)); catalyst: Phosphatidylethanolamine N-methyltransferase
5. PE-NMe(22:4(7Z,10Z,13Z,16Z)/22:2(13Z,16Z)) + S-Adenosylmethionine => PE-NMe2(22:4(7Z,10Z,13Z,16Z)/22:2(13Z,16Z)) + S-Adenosylhomocysteine; catalyst: Phosphatidylethanolamine N-methyltransferase
6. S-Adenosylmethionine + PE-NMe2(22:4(7Z,10Z,13Z,16Z)/22:2(13Z,16Z)) => S-Adenosylhomocysteine + PC(22:4(7Z,10Z,13Z,16Z)/22:2(13Z,16Z)); catalyst: Phosphatidylethanolamine N-methyltransferase
7. Choline + Adenosine triphosphate => Phosphorylcholine + Adenosine diphosphate; catalyst: Choline/ethanolamine kinase (Chka)
8. Phosphorylcholine + Cytidine triphosphate + Hydrogen Ion => CDP-Choline + Pyrophosphate; catalyst: Choline-phosphate cytidylyltransferase (Pcyt1a)
9. CDP-Choline + DG(22:4(7Z,10Z,13Z,16Z)/22:2(13Z,16Z)/0:0) => Cytidine monophosphate + Hydrogen Ion + PC(22:4(7Z,10Z,13Z,16Z)/22:2(13Z,16Z)); catalyst: Choline/ethanolaminephosphotransferase
10. Phosphorylcholine => CDP-Choline; catalyst: Choline-phosphate cytidylyltransferase A (Pcyt2)
11. PS(22:4(7Z,10Z,13Z,16Z)/22:2(13Z,16Z)) => PE(22:4(7Z,10Z,13Z,16Z)/22:2(13Z,16Z)) + Carbon dioxide; catalyst: Phosphatidylserine decarboxylase

Proteins:
Ethanolamine-phosphate cytidylyltransferase (Pcyt2, Q6AZ30); Ethanolamine-phosphate cytidylyltransferase (Pcyt2, O88637); Phosphatidylethanolamine N-methyltransferase (Pemt, Q08388); Phosphatidylethanolamine N-methyltransferase (Pemt, Q5BK89); Choline-phosphate cytidylyltransferase; Choline/ethanolamine kinase; Choline/EthanolaminePhosphoTransferase

Genes in the diagram:
Pcyt1b, Etnk2, Selenoi, Pisd

Metabolites:
Adenosine diphosphate; Adenosine triphosphate; Carbon dioxide; CDP-Choline; CDP-ethanolamine; Choline; Cytidine monophosphate; Cytidine triphosphate; DG(22:4(7Z,10Z,13Z,16Z)/22:2(13Z,16Z)/0:0); Ethanolamine; Hydrogen Ion; O-Phosphoethanolamine; PC(22:4(7Z,10Z,13Z,16Z)/22:2(13Z,16Z)); PE(22:4(7Z,10Z,13Z,16Z)/22:2(13Z,16Z)); PE-NMe(22:4(7Z,10Z,13Z,16Z)/22:2(13Z,16Z)); PE-NMe2(22:4(7Z,10Z,13Z,16Z)/22:2(13Z,16Z)); Phosphorylcholine; PS(22:4(7Z,10Z,13Z,16Z)/22:2(13Z,16Z)); Pyrophosphate; S-Adenosylhomocysteine; S-Adenosylmethionine

References:
PMID 10493918, PMID 15489334, PMID 22673903, PMID 15057822, PMID 15632090